Pathway: Biosynthesis of secondary metabolites - Cupriavidus cauae (part 3 of 3)
KEGG pathway ccax01110
Organism: Cupriavidus cauae (Prokaryotes > Bacteria > Betaproteobacteria > Cupriavidus)
Derived from the reference map by orthology, which does not show that the pathway is active here.

Further reactions
Phosphatidylethanolamine <=> 1,2-Diacyl-sn-glycerol. Phosphatidylethanolamine + H2O <=> 1,2-Diacyl-sn-glycerol + Ethanolamine phosphate (R02052, EC 3.1.4.3). Catalysed by phospholipase C: KZ686_23780, KZ686_23935, KZ686_23940.
ADP <=> ATP. ATP + NDP <=> ADP + Nucleoside triphosphate (R00331, EC 2.7.4.6). Catalysed by nucleoside-diphosphate kinase: ndk (KZ686_13195).
L-Glutamate 5-semialdehyde <=> L-Glutamyl 5-phosphate. L-Glutamate 5-semialdehyde + Orthophosphate + NADP+ <=> L-Glutamyl 5-phosphate + NADPH + H+ (R03313, EC 1.2.1.41). Catalysed by glutamate-5-semialdehyde dehydrogenase: KZ686_00905.
N-Acetyl-L-glutamate 5-semialdehyde <=> N-Acetyl-L-glutamate 5-phosphate. N-Acetyl-L-glutamate 5-semialdehyde + Orthophosphate + NADP+ <=> N-Acetyl-L-glutamate 5-phosphate + NADPH + H+ (R03443, EC 1.2.1.38). Catalysed by N-acetyl-gamma-glutamyl-phosphate reductase: argC (KZ686_04615), argC (KZ686_17775).
S-Adenosylmethioninamine + Putrescine <=> Spermidine. S-Adenosylmethioninamine + Putrescine <=> 5'-Methylthioadenosine + Spermidine (R01920, EC 2.5.1.16). Catalysed by spermidine synthase: KZ686_00955, KZ686_14335.
L-Ornithine <=> L-Proline. L-Ornithine <=> L-Proline + Ammonia (R00671, EC 4.3.1.12). Catalysed by ornithine cyclodeaminase: KZ686_14975.
sn-Glycerol 3-phosphate <=> Glycerone phosphate. sn-Glycerol 3-phosphate + NAD+ <=> Glycerone phosphate + NADH + H+ (R00842, EC 1.1.1.94). Catalysed by glycerol-3-phosphate dehydrogenase (NAD(P)+): KZ686_05490.
sn-Glycerol 3-phosphate <=> Glycerone phosphate. sn-Glycerol 3-phosphate + NADP+ <=> Glycerone phosphate + NADPH + H+ (R00844, EC 1.1.1.94). Catalysed by glycerol-3-phosphate dehydrogenase (NAD(P)+): KZ686_05490.
sn-Glycerol 3-phosphate <=> Glycerone phosphate. sn-Glycerol 3-phosphate + FAD <=> Glycerone phosphate + FADH2 (R00848, EC 1.1.5.3). Catalysed by glycerol-3-phosphate dehydrogenase: KZ686_13670, KZ686_23320.
sn-Glycerol 3-phosphate <=> 1-Acyl-sn-glycerol 3-phosphate. Acyl phosphate + sn-Glycerol 3-phosphate <=> 1-Acyl-sn-glycerol 3-phosphate + Orthophosphate (R12241, EC 2.3.1.275). Catalysed by acyl phosphate:glycerol-3-phosphate acyltransferase: plsY (KZ686_15200).
D-Ribulose 5-phosphate <=> D-Xylulose 5-phosphate (R01529, EC 5.1.3.1). Catalysed by ribulose-phosphate 3-epimerase: rpe (KZ686_01555).
2-Polyprenyl-6-methoxyphenol <=> 2-Polyprenyl-6-methoxy-1,4-benzoquinone. 2-Polyprenyl-6-methoxyphenol + Oxygen <=> 2-Polyprenyl-6-methoxy-1,4-benzoquinone + H2O (R08773, EC 1.14.13.-). Catalysed by 2-octaprenyl-6-methoxyphenol hydroxylase: KZ686_00015.
2-Polyprenyl-6-methoxy-1,4-benzoquinone <=> 2-Polyprenyl-3-methyl-6-methoxy-1,4-benzoquinone. 2-Polyprenyl-6-methoxy-1,4-benzoquinone + S-Adenosyl-L-methionine <=> 2-Polyprenyl-3-methyl-6-methoxy-1,4-benzoquinone + S-Adenosyl-L-homocysteine (R08774). Catalysed by demethylmenaquinone methyltransferase / 2-methoxy-6-polyprenyl-1,4-benzoquinol methylase: ubiE.
2-Polyprenyl-3-methyl-6-methoxy-1,4-benzoquinone <=> 2-Polyprenyl-3-methyl-5-hydroxy-6-methoxy-1,4-benzoquinone. 2-Polyprenyl-3-methyl-6-methoxy-1,4-benzoquinone + Reduced acceptor + Oxygen <=> 2-Polyprenyl-3-methyl-5-hydroxy-6-methoxy-1,4-benzoquinone + Acceptor + H2O (R08775, EC 1.14.13.-). Catalysed by 3-demethoxyubiquinol 3-hydroxylase: coq7.
D-Fructose 1,6-bisphosphate <=> Glycerone phosphate + D-Glyceraldehyde 3-phosphate (R01068, EC 4.1.2.13). Catalysed by fructose-bisphosphate aldolase, class II: fba (KZ686_15310).
D-Glyceraldehyde 3-phosphate <=> Glycerone phosphate (R01015, EC 5.3.1.1). Catalysed by triosephosphate isomerase (TIM): tpiA (KZ686_08595).
D-Glyceraldehyde 3-phosphate <=> 3-Phospho-D-glyceroyl phosphate. D-Glyceraldehyde 3-phosphate + Orthophosphate + NAD+ <=> 3-Phospho-D-glyceroyl phosphate + NADH + H+ (R01061, EC 1.2.1.12). Catalysed by glyceraldehyde 3-phosphate dehydrogenase (phosphorylating): gap (KZ686_00945).
D-Glyceraldehyde 3-phosphate + D-Fructose 6-phosphate <=> D-Erythrose 4-phosphate + D-Xylulose 5-phosphate. D-Fructose 6-phosphate + D-Glyceraldehyde 3-phosphate <=> D-Erythrose 4-phosphate + D-Xylulose 5-phosphate (R01067, EC 2.2.1.1). Catalysed by transketolase: tkt (KZ686_00950).
D-Glyceraldehyde 3-phosphate + Sedoheptulose 7-phosphate <=> D-Xylulose 5-phosphate + D-Ribose 5-phosphate. Sedoheptulose 7-phosphate + D-Glyceraldehyde 3-phosphate <=> D-Ribose 5-phosphate + D-Xylulose 5-phosphate (R01641, EC 2.2.1.1). Catalysed by transketolase: tkt.
D-Ribose 5-phosphate <=> 5-Phospho-alpha-D-ribose 1-diphosphate. ATP + D-Ribose 5-phosphate <=> AMP + 5-Phospho-alpha-D-ribose 1-diphosphate (R01049, EC 2.7.6.1). Catalysed by ribose-phosphate pyrophosphokinase: KZ686_05685.
D-Ribose 5-phosphate <=> D-Ribulose 5-phosphate (R01056, EC 5.3.1.6). Catalysed by ribose 5-phosphate isomerase A: rpiA (KZ686_13075).
D-Glyceraldehyde 3-phosphate + Sedoheptulose 7-phosphate <=> D-Erythrose 4-phosphate + D-Fructose 6-phosphate. Sedoheptulose 7-phosphate + D-Glyceraldehyde 3-phosphate <=> D-Erythrose 4-phosphate + D-Fructose 6-phosphate (R08575, EC 2.2.1.2). Catalysed by transaldolase: tal (KZ686_13080).
D-Fructose 6-phosphate <=> D-Fructose 1,6-bisphosphate. D-Fructose 1,6-bisphosphate + H2O <=> D-Fructose 6-phosphate + Orthophosphate (R00762, EC 3.1.3.11). Catalysed by fructose-1,6-bisphosphatase I: KZ686_08340.
L-2-Aminoadipate <=> 2-Oxoadipate. L-2-Aminoadipate + 2-Oxoglutarate <=> 2-Oxoadipate + L-Glutamate (R01939, EC 2.6.1.39). Catalysed by 2-aminoadipate transaminase: KZ686_14375.
2-Oxoadipate <=> Glutaryl-CoA. 2-Oxoadipate + CoA + NAD+ <=> Glutaryl-CoA + CO2 + NADH + H+ (R01933, EC 1.2.1.-). Catalysed by dihydrolipoyl dehydrogenase: lpdA, KZ686_21195; 2-oxoglutarate dehydrogenase E2 component (dihydrolipoamide succinyltransferase): odhB.
Glutaryl-CoA <=> Crotonoyl-CoA. Glutaryl-CoA + Electron-transferring flavoprotein <=> Crotonoyl-CoA + Reduced electron-transferring flavoprotein + CO2 (R02488, EC 1.3.8.6). Catalysed by glutaryl-CoA dehydrogenase: KZ686_07185.
Indole <=> L-Tryptophan. L-Serine + Indole <=> L-Tryptophan + H2O (R00674, EC 4.2.1.20). Catalysed by tryptophan synthase alpha chain: trpA; tryptophan synthase beta chain: trpB.
L-Arginine <=> Urea + L-Ornithine. L-Arginine + H2O <=> L-Ornithine + Urea (R00551, EC 3.5.3.1). Catalysed by arginase: rocF (KZ686_06320).
L-Arginine <=> Agmatine. L-Arginine <=> Agmatine + CO2 (R00566, EC 4.1.1.19). Catalysed by arginine decarboxylase: KZ686_06600.
Propanoyl-CoA <=> (S)-Methylmalonyl-CoA. ATP + Propanoyl-CoA + HCO3- <=> ADP + Orthophosphate + (S)-Methylmalonyl-CoA (R01859, EC 6.4.1.3). Catalysed by acetyl-CoA/propionyl-CoA/long-chain acyl-CoA carboxylase, biotin carboxylase, biotin carboxyl carrier protein: KZ686_24180.
Prephenate <=> 3-(4-Hydroxyphenyl)pyruvate. Prephenate + NAD+ <=> 3-(4-Hydroxyphenyl)pyruvate + CO2 + NADH + H+ (R01728, EC 1.3.1.12). Catalysed by prephenate dehydrogenase: KZ686_07760.
Isocitrate <=> 2-Oxoglutarate. Isocitrate + NAD+ <=> 2-Oxoglutarate + CO2 + NADH + H+ (R00709, EC 1.1.1.41). Catalysed by isocitrate dehydrogenase (NAD+): KZ686_17120.
Isocitrate <=> Oxalosuccinate. Isocitrate + NADP+ <=> Oxalosuccinate + NADPH + H+ (R01899, EC 1.1.1.42). Catalysed by isocitrate dehydrogenase: icd (KZ686_00530).
Oxalosuccinate <=> 2-Oxoglutarate. Oxalosuccinate <=> 2-Oxoglutarate + CO2 (R00268, EC 1.1.1.42). Catalysed by isocitrate dehydrogenase: icd.
(S)-Malate <=> Fumarate. (S)-Malate <=> Fumarate + H2O (R01082, EC 4.2.1.2). Catalysed by fumarate hydratase, class I: KZ686_13850; fumarate hydratase, class II: fumC (KZ686_19670).
D-Glucose 1-phosphate <=> alpha-D-Glucose 6-phosphate (R00959, EC 5.4.2.2). Catalysed by phosphomannomutase / phosphoglucomutase: KZ686_06845.
alpha-D-Glucose 6-phosphate <=> beta-D-Glucose 6-phosphate (R02739, EC 5.3.1.9). Catalysed by glucose-6-phosphate isomerase: pgi (KZ686_10600).
beta-D-Glucose 6-phosphate <=> D-Glucono-1,5-lactone 6-phosphate. beta-D-Glucose 6-phosphate + NADP+ <=> D-Glucono-1,5-lactone 6-phosphate + NADPH + H+ (R02736, EC 1.1.1.363, 1.1.1.49). Catalysed by glucose-6-phosphate 1-dehydrogenase: zwf (KZ686_19710).
D-Glucono-1,5-lactone 6-phosphate <=> 6-Phospho-D-gluconate. D-Glucono-1,5-lactone 6-phosphate + H2O <=> 6-Phospho-D-gluconate (R02035, EC 3.1.1.31). Catalysed by 6-phosphogluconolactonase: pgl (KZ686_19705).
beta-D-Glucose 6-phosphate <=> D-Glucono-1,5-lactone 6-phosphate. beta-D-Glucose 6-phosphate + NAD+ <=> D-Glucono-1,5-lactone 6-phosphate + NADH + H+ (R10907, EC 1.1.1.363). Catalysed by glucose-6-phosphate 1-dehydrogenase: zwf.
alpha-D-Glucose 6-phosphate <=> beta-D-Fructose 6-phosphate (R02740, EC 5.3.1.9). Catalysed by glucose-6-phosphate isomerase: pgi.
alpha-D-Glucose 6-phosphate <=> D-Fructose 6-phosphate (R13199, EC 5.3.1.9). Catalysed by glucose-6-phosphate isomerase: pgi.
D-Glucose 1-phosphate <=> D-Glucose 6-phosphate (R08639, EC 5.4.2.2). Catalysed by phosphomannomutase / phosphoglucomutase: KZ686_06845.
D-Glucose 6-phosphate <=> D-Glucose. ATP + D-Glucose <=> ADP + D-Glucose 6-phosphate (R00299, EC 2.7.1.2). Catalysed by glucokinase: glk (KZ686_19700).
D-Glucono-1,5-lactone <=> D-Gluconic acid. D-Glucono-1,5-lactone + H2O <=> D-Gluconic acid (R01519, EC 3.1.1.17). Catalysed by gluconolactonase: KZ686_11715.
D-Gluconic acid <=> 6-Phospho-D-gluconate. ATP + D-Gluconic acid <=> ADP + 6-Phospho-D-gluconate (R01737, EC 2.7.1.12). Catalysed by gluconokinase: KZ686_09170.
D-Glucose 6-phosphate <=> D-Fructose 6-phosphate (R00771, EC 5.3.1.9). Catalysed by glucose-6-phosphate isomerase: pgi.
1D-myo-Inositol 3-phosphate <=> myo-Inositol. 1D-myo-Inositol 3-phosphate + H2O <=> myo-Inositol + Orthophosphate (R01187, EC 3.1.3.25). Catalysed by myo-inositol-1(or 4)-monophosphatase: KZ686_09315.
Starch <=> D-Glucose 1-phosphate. Starch + Orthophosphate <=> Amylose + D-Glucose 1-phosphate (R02111, EC 2.4.1.1). Catalysed by glycogen phosphorylase: KZ686_21770.
Starch <=> Maltose + Dextrin. Starch <=> Dextrin + Maltose (R02112, EC 3.2.1.1). Catalysed by maltose alpha-D-glucosyltransferase / alpha-amylase: KZ686_14895, treS (KZ686_21800).
Maltodextrin <=> Maltose. Maltodextrin + H2O <=> Maltose (R11262, EC 3.2.1.1). Catalysed by maltose alpha-D-glucosyltransferase / alpha-amylase: KZ686_14895, treS.
alpha,alpha-Trehalose <=> D-Glucose. alpha,alpha-Trehalose + H2O <=> 2 D-Glucose (R00010, EC 3.2.1.28). Catalysed by alpha,alpha-trehalase: treF (KZ686_23390).
L-Homoserine <=> O-Succinyl-L-homoserine. Succinyl-CoA + L-Homoserine <=> CoA + O-Succinyl-L-homoserine (R01777, EC 2.3.1.46). Catalysed by homoserine O-acetyltransferase/O-succinyltransferase: KZ686_04590.
Succinate <=> Succinyl-CoA. ATP + Succinate + CoA <=> ADP + Orthophosphate + Succinyl-CoA (R00405, EC 6.2.1.5). Catalysed by succinyl-CoA synthetase alpha subunit: sucD (KZ686_15420), sucD (KZ686_22210); succinyl-CoA synthetase beta subunit: sucC (KZ686_15425), sucC (KZ686_22215).
Succinate <=> Fumarate. Quinone + Succinate <=> Hydroquinone + Fumarate (R02164, EC 1.3.5.1). Catalysed by succinate dehydrogenase flavoprotein subunit: sdhA (KZ686_14265); succinate dehydrogenase iron-sulfur subunit: KZ686_14260; succinate dehydrogenase cytochrome b subunit: sdhC (KZ686_14275); succinate dehydrogenase membrane anchor subunit: sdhD (KZ686_14270); succinate dehydrogenase flavoprotein subunit: KZ686_24275; succinate dehydrogenase iron-sulfur subunit: KZ686_24260; succinate dehydrogenase subunit C: KZ686_24265; succinate dehydrogenase subunit D: KZ686_24270.
L-Threonine <=> Glycine. L-Threonine <=> Glycine + Acetaldehyde (R00751, EC 4.1.2.48). Catalysed by threonine aldolase: KZ686_14685.
L-Threonine <=> 2-Oxobutanoate. L-Threonine <=> 2-Oxobutanoate + Ammonia (R00996, EC 4.3.1.19). Catalysed by threonine dehydratase: ilvA.
Penicillin <=> 6-Aminopenicillanate. Penicillin + H2O <=> Carboxylate + 6-Aminopenicillanate (R02170, EC 3.5.1.11). Catalysed by penicillin G amidase: KZ686_11945, KZ686_23430.
Fe-coproporphyrin III <=> Coproporphyrin III. Fe-coproporphyrin III + 2 H+ <=> Coproporphyrin III + Fe2+ (R11329, EC 4.99.1.9). Catalysed by protoporphyrin/coproporphyrin ferrochelatase: hemH.
Aminofructose 6-phosphate <=> Iminoerythrose 4-phosphate. Aminofructose 6-phosphate + D-Ribose 5-phosphate <=> Iminoerythrose 4-phosphate + Sedoheptulose 7-phosphate (R06590, EC 2.2.1.1). Catalysed by transketolase: tkt.
AMP <=> ADP. ATP + AMP <=> 2 ADP (R00127, EC 2.7.4.3). Catalysed by adenylate kinase: adk (KZ686_15125).
IMP <=> 1-(5'-Phosphoribosyl)-5-formamido-4-imidazolecarboxamide. IMP + H2O <=> 1-(5'-Phosphoribosyl)-5-formamido-4-imidazolecarboxamide (R01127, EC 3.5.4.10). Catalysed by phosphoribosylaminoimidazolecarboxamide formyltransferase / IMP cyclohydrolase: purH (KZ686_00030).
IMP <=> Xanthosine 5'-phosphate. IMP + NAD+ + H2O <=> Xanthosine 5'-phosphate + NADH + H+ (R01130, EC 1.1.1.205). Catalysed by IMP dehydrogenase: guaB (KZ686_12220).
Xanthosine 5'-phosphate <=> Xanthine. Xanthosine 5'-phosphate + Diphosphate <=> Xanthine + 5-Phospho-alpha-D-ribose 1-diphosphate (R02142, EC 2.4.2.8). Catalysed by hypoxanthine phosphoribosyltransferase: KZ686_01210.
Xanthosine 5'-phosphate <=> Xanthosine. Xanthosine 5'-phosphate + H2O <=> Xanthosine + Orthophosphate (R02719, EC 3.1.3.5). Catalysed by 5'/3'-nucleotidase: surE (KZ686_13235).
Xanthosine <=> Xanthine. Xanthosine + Orthophosphate <=> Xanthine + alpha-D-Ribose 1-phosphate (R02297, EC 2.4.2.1). Catalysed by purine/pyrimidine-nucleoside phosphorylase: KZ686_00560.
L-Asparagine <=> L-Aspartate. L-Asparagine + H2O <=> L-Aspartate + Ammonia (R00485, EC 3.5.1.1, 3.5.1.38). Catalysed by L-asparaginase: KZ686_12750, KZ686_18340; glutamin-(asparagin-)ase: KZ686_19645; L-asparaginase / beta-aspartyl-peptidase: KZ686_16355.
Sulfate <=> Adenylyl sulfate. ATP + Sulfate <=> Diphosphate + Adenylyl sulfate (R00529, EC 2.7.7.4). Catalysed by sulfate adenylyltransferase subunit 1: KZ686_00070; sulfate adenylyltransferase subunit 2: cysD (KZ686_00075).
L-Asparagine <=> L-Aspartate. ATP + L-Aspartate + L-Glutamine + H2O <=> AMP + Diphosphate + L-Asparagine + L-Glutamate (R00578, EC 6.3.5.4). Catalysed by asparagine synthase (glutamine-hydrolysing): KZ686_19735.
N-Acetylornithine <=> L-Ornithine. N-Acetylornithine + H2O <=> Acetate + L-Ornithine (R00669, EC 3.5.1.16). Catalysed by acetylornithine deacetylase: argE (KZ686_10450), KZ686_18505.
(S)-Lactate <=> Pyruvate. (S)-Lactate + NAD+ <=> Pyruvate + NADH + H+ (R00703, EC 1.1.1.27). Catalysed by L-lactate dehydrogenase: KZ686_23050.
Ethanol <=> Acetaldehyde. Ethanol + NAD+ <=> Acetaldehyde + NADH + H+ (R00754, EC 1.1.1.1). Catalysed by S-(hydroxymethyl)glutathione dehydrogenase / alcohol dehydrogenase: KZ686_16825, KZ686_19595; alcohol dehydrogenase, propanol-preferring: KZ686_11605.
5-Phosphoribosylamine <=> 5-Phospho-alpha-D-ribose 1-diphosphate. 5-Phosphoribosylamine + Diphosphate + L-Glutamate <=> L-Glutamine + 5-Phospho-alpha-D-ribose 1-diphosphate + H2O (R01072, EC 2.4.2.14). Catalysed by amidophosphoribosyltransferase: purF (KZ686_14170).
L-Leucine <=> 4-Methyl-2-oxopentanoate. L-Leucine + 2-Oxoglutarate <=> 4-Methyl-2-oxopentanoate + L-Glutamate (R01090, EC 2.6.1.42). Catalysed by branched-chain amino acid aminotransferase: KZ686_15355.
Butanoyl-CoA <=> Crotonoyl-CoA. Butanoyl-CoA + FAD <=> FADH2 + Crotonoyl-CoA (R01175, EC 1.3.8.1, 1.3.8.7). Catalysed by butyryl-CoA dehydrogenase: KZ686_04360; acyl-CoA dehydrogenase: KZ686_08800, KZ686_09385, KZ686_13545, KZ686_18095, KZ686_18100, KZ686_19435, KZ686_19845, KZ686_20695, KZ686_23705.
Phenyllactate <=> Phenylpyruvate. Phenyllactate + NAD+ <=> Phenylpyruvate + NADH + H+ (R01370, EC 1.1.1.237). Catalysed by hydroxycarboxylate dehydrogenase B: KZ686_03800.
Phenyllactate <=> Phenylpyruvate. Phenyllactate + NADP+ <=> Phenylpyruvate + NADPH + H+ (R01371, EC 1.1.1.237). Catalysed by hydroxycarboxylate dehydrogenase B: KZ686_03800.
beta-D-Glucose <=> beta-D-Glucose 6-phosphate. ATP + beta-D-Glucose <=> ADP + beta-D-Glucose 6-phosphate (R01600, EC 2.7.1.2). Catalysed by glucokinase: glk.
Apo-[acyl-carrier protein] <=> Acyl-carrier protein. CoA + Apo-[acyl-carrier protein] <=> Adenosine 3',5'-bisphosphate + Acyl-carrier protein (R01625, EC 2.7.8.7). Catalysed by holo-[acyl-carrier protein] synthase: acpS (KZ686_13955).
alpha-D-Glucose <=> alpha-D-Glucose 6-phosphate. ATP + alpha-D-Glucose <=> ADP + alpha-D-Glucose 6-phosphate (R01786, EC 2.7.1.2). Catalysed by glucokinase: glk.
N-Acetylornithine <=> N-Acetyl-L-glutamate 5-semialdehyde. N-Acetylornithine + 2-Oxoglutarate <=> N-Acetyl-L-glutamate 5-semialdehyde + L-Glutamate (R02283, EC 2.6.1.11). Catalysed by acetylornithine/N-succinyldiaminopimelate aminotransferase: KZ686_00375.
(S)-3-Hydroxybutanoyl-CoA <=> Crotonoyl-CoA. (S)-3-Hydroxybutanoyl-CoA <=> Crotonoyl-CoA + H2O (R03026, EC 4.2.1.17). Catalysed by enoyl-CoA hydratase: KZ686_01520.
(S)-2-Methylbutanoyl-CoA <=> 2-Methylbut-2-enoyl-CoA. (S)-2-Methylbutanoyl-CoA + Acceptor <=> 2-Methylbut-2-enoyl-CoA + Reduced acceptor (R03172, EC 1.3.8.1, 1.3.8.7). Catalysed by butyryl-CoA dehydrogenase: KZ686_04360; acyl-CoA dehydrogenase: KZ686_08800, KZ686_09385, KZ686_13545, KZ686_18095, KZ686_18100, KZ686_19435, KZ686_19845, KZ686_20695, KZ686_23705.
(R)-3-(4-Hydroxyphenyl)lactate <=> 3-(4-Hydroxyphenyl)pyruvate. (R)-3-(4-Hydroxyphenyl)lactate + NAD+ <=> 3-(4-Hydroxyphenyl)pyruvate + NADH + H+ (R03337, EC 1.1.1.237). Catalysed by hydroxycarboxylate dehydrogenase B: KZ686_03800.
(R)-3-(4-Hydroxyphenyl)lactate <=> 3-(4-Hydroxyphenyl)pyruvate. (R)-3-(4-Hydroxyphenyl)lactate + NADP+ <=> 3-(4-Hydroxyphenyl)pyruvate + NADPH + H+ (R03339, EC 1.1.1.237). Catalysed by hydroxycarboxylate dehydrogenase B: KZ686_03800.
5-Phosphoribosylamine <=> 5'-Phosphoribosylglycinamide. ATP + 5-Phosphoribosylamine + Glycine <=> ADP + Orthophosphate + 5'-Phosphoribosylglycinamide (R04144, EC 6.3.4.13). Catalysed by phosphoribosylamine---glycine ligase: purD (KZ686_08030).
5'-Phosphoribosylglycinamide <=> 5'-Phosphoribosyl-N-formylglycinamide. 10-Formyltetrahydrofolate + 5'-Phosphoribosylglycinamide <=> Tetrahydrofolate + 5'-Phosphoribosyl-N-formylglycinamide (R04325, EC 2.1.2.2). Catalysed by phosphoribosylglycinamide formyltransferase 1: purN (KZ686_00465).
5'-Phosphoribosyl-N-formylglycinamide <=> 2-(Formamido)-N1-(5'-phosphoribosyl)acetamidine. ATP + 5'-Phosphoribosyl-N-formylglycinamide + L-Glutamine + H2O <=> ADP + Orthophosphate + 2-(Formamido)-N1-(5'-phosphoribosyl)acetamidine + L-Glutamate (R04463, EC 6.3.5.3). Catalysed by phosphoribosylformylglycinamidine synthase: purL (KZ686_10650).
2-(Formamido)-N1-(5'-phosphoribosyl)acetamidine <=> Aminoimidazole ribotide. ATP + 2-(Formamido)-N1-(5'-phosphoribosyl)acetamidine <=> ADP + Orthophosphate + Aminoimidazole ribotide (R04208, EC 6.3.3.1). Catalysed by phosphoribosylformylglycinamidine cyclo-ligase: purM (KZ686_00615).
Aminoimidazole ribotide <=> 5-Carboxyamino-1-(5-phospho-D-ribosyl)imidazole. ATP + Aminoimidazole ribotide + HCO3- <=> ADP + Orthophosphate + 5-Carboxyamino-1-(5-phospho-D-ribosyl)imidazole (R07404, EC 6.3.4.18). Catalysed by 5-(carboxyamino)imidazole ribonucleotide synthase: KZ686_15295.
5-Carboxyamino-1-(5-phospho-D-ribosyl)imidazole <=> 1-(5-Phospho-D-ribosyl)-5-amino-4-imidazolecarboxylate (R07405, EC 5.4.99.18). Catalysed by 5-(carboxyamino)imidazole ribonucleotide mutase: purE (KZ686_15300).
1-(5-Phospho-D-ribosyl)-5-amino-4-imidazolecarboxylate <=> 1-(5'-Phosphoribosyl)-5-amino-4-(N-succinocarboxamide)-imidazole. ATP + 1-(5-Phospho-D-ribosyl)-5-amino-4-imidazolecarboxylate + L-Aspartate <=> ADP + Orthophosphate + 1-(5'-Phosphoribosyl)-5-amino-4-(N-succinocarboxamide)-imidazole (R04591, EC 6.3.2.6). Catalysed by phosphoribosylaminoimidazole-succinocarboxamide synthase: KZ686_15305.
1-(5'-Phosphoribosyl)-5-amino-4-(N-succinocarboxamide)-imidazole <=> 1-(5'-Phosphoribosyl)-5-amino-4-imidazolecarboxamide. 1-(5'-Phosphoribosyl)-5-amino-4-(N-succinocarboxamide)-imidazole <=> Fumarate + 1-(5'-Phosphoribosyl)-5-amino-4-imidazolecarboxamide (R04559, EC 4.3.2.2). Catalysed by adenylosuccinate lyase: purB (KZ686_00840).
1-(5'-Phosphoribosyl)-5-amino-4-imidazolecarboxamide <=> 1-(5'-Phosphoribosyl)-5-formamido-4-imidazolecarboxamide. 10-Formyltetrahydrofolate + 1-(5'-Phosphoribosyl)-5-amino-4-imidazolecarboxamide <=> Tetrahydrofolate + 1-(5'-Phosphoribosyl)-5-formamido-4-imidazolecarboxamide (R04560, EC 2.1.2.3). Catalysed by phosphoribosylaminoimidazolecarboxamide formyltransferase / IMP cyclohydrolase: purH.
5'-Phosphoribosylglycinamide <=> 5'-Phosphoribosyl-N-formylglycinamide. Formate + ATP + 5'-Phosphoribosylglycinamide <=> ADP + Orthophosphate + 5'-Phosphoribosyl-N-formylglycinamide (R06974, EC 6.3.1.21). Catalysed by phosphoribosylglycinamide formyltransferase 2: purT (KZ686_21895).
(2S,3S)-3-Hydroxy-2-methylbutanoyl-CoA <=> 2-Methylbut-2-enoyl-CoA. (2S,3S)-3-Hydroxy-2-methylbutanoyl-CoA <=> 2-Methylbut-2-enoyl-CoA + H2O (R04204, EC 4.2.1.17). Catalysed by enoyl-CoA hydratase: KZ686_01520.
2-Octaprenyl-6-methoxy-1,4-benzoquinone <=> 2-Octaprenyl-3-methyl-6-methoxy-1,4-benzoquinone. 2-Octaprenyl-6-methoxy-1,4-benzoquinone + S-Adenosyl-L-methionine <=> 2-Octaprenyl-3-methyl-6-methoxy-1,4-benzoquinone + S-Adenosyl-L-homocysteine (R04990). Catalysed by demethylmenaquinone methyltransferase / 2-methoxy-6-polyprenyl-1,4-benzoquinol methylase: ubiE.
Ethanol <=> Acetaldehyde. Ethanol + 2 Ferricytochrome c <=> 2 Ferrocytochrome c + Acetaldehyde + 2 H+ (R05198, EC 1.1.2.8). Catalysed by alcohol dehydrogenase (cytochrome c): KZ686_11285.
2-Octaprenyl-3-methyl-5-hydroxy-6-methoxy-1,4-benzoquinone <=> Ubiquinone-8. 2-Octaprenyl-3-methyl-5-hydroxy-6-methoxy-1,4-benzoquinone + S-Adenosyl-L-methionine <=> Ubiquinone-8 + S-Adenosyl-L-homocysteine (R05614, EC 2.1.1.64). Catalysed by 2-polyprenyl-6-hydroxyphenyl methylase / 3-demethylubiquinone-9 3-methyltransferase: ubiG.
Diplopterol <=> Squalene. Squalene + H2O <=> Diplopterol (R07323, EC 4.2.1.129). Catalysed by squalene-hopene/tetraprenyl-beta-curcumene cyclase: shc (KZ686_17095).
Very-long-chain acyl-CoA <=> Very-long-chain alpha-carboxyacyl-CoA. ATP + Very-long-chain acyl-CoA + HCO3- <=> ADP + Orthophosphate + Very-long-chain alpha-carboxyacyl-CoA (R13256, EC 6.4.1.-). Catalysed by acetyl-CoA/propionyl-CoA/long-chain acyl-CoA carboxylase, biotin carboxylase, biotin carboxyl carrier protein: KZ686_24180.
UDP-glucose <=> D-Glucose 1-phosphate. UTP + D-Glucose 1-phosphate <=> Diphosphate + UDP-glucose (R00289, EC 2.7.7.9). Catalysed by UTP--glucose-1-phosphate uridylyltransferase: galU (KZ686_14670).
Sucrose <=> D-Fructose. Sucrose + H2O <=> D-Fructose + D-Glucose (R00801, EC 3.2.1.20). Catalysed by alpha-glucosidase: KZ686_14900.
UDP-glucose <=> alpha,alpha'-Trehalose 6-phosphate. UDP-glucose + alpha-D-Glucose 6-phosphate <=> UDP + alpha,alpha'-Trehalose 6-phosphate (R02737, EC 2.4.1.15). Catalysed by trehalose 6-phosphate synthase: otsA (KZ686_05960).
alpha,alpha'-Trehalose 6-phosphate <=> alpha,alpha-Trehalose. alpha,alpha'-Trehalose 6-phosphate + H2O <=> alpha,alpha-Trehalose + Orthophosphate (R02778, EC 3.1.3.12). Catalysed by trehalose 6-phosphate phosphatase: otsB (KZ686_05950).
Prephytoene diphosphate <=> all-trans-Phytoene + Diphosphate (R07270, EC 2.5.1.32). Catalysed by 15-cis-phytoene synthase: hpnD.
Enzyme N6-(dihydrolipoyl)lysine + NAD+ <=> Enzyme N6-(lipoyl)lysine + NADH + H+ (R07618, EC 1.8.1.4). Catalysed by dihydrolipoyl dehydrogenase: lpdA, KZ686_21195.

Other genes on the map
plsX (KZ686_14035): phosphate acyltransferase PlsX [K03621; EC 2.3.1.274]
KZ686_18045: lysine N(6)-hydroxylase/L-ornithine N(5)-oxygenase family protein [K10531; EC 1.14.13.195, 1.14.13.196]

Modules complete in this genome
Valine/isoleucine biosynthesis, pyruvate => valine / 2-oxobutanoate => isoleucine (M00019)
Tryptophan biosynthesis, chorismate => tryptophan (M00023)
Phenylalanine biosynthesis, chorismate => phenylpyruvate => phenylalanine (M00024)
Histidine biosynthesis, PRPP => histidine (M00026)
Glyoxylate cycle (M00012)
Pantothenate biosynthesis, valine/L-aspartate => pantothenate (M00119)
Threonine biosynthesis, aspartate => homoserine => threonine (M00018)
Heme biosynthesis, plants and bacteria, glutamate => heme (M00121)
Leucine biosynthesis, 2-oxoisovalerate => 2-oxoisocaproate (M00432)
dTDP-L-Rha biosynthesis, Glc-1P => dTDP-L-Rha (M00793)
